# Valine, leucine and isoleucine degradation - Geminocystis sp. NIES-3709
KEGG pathway gen00280
Organism: Geminocystis sp. NIES-3709 (Prokaryotes > Bacteria > Cyanobacteriota > Geminocystis)
Derived from the reference map by orthology, which does not show that the pathway is active here.
Class: Metabolism > Amino acid metabolism

[Reactions]
- L-Leucine <=> 4-Methyl-2-oxopentanoate. L-Leucine + 2-Oxoglutarate <=> 4-Methyl-2-oxopentanoate + L-Glutamate (R01090, EC 2.6.1.42). Catalysed by branched-chain amino acid aminotransferase: GM3709_1769.
- Enzyme N6-(dihydrolipoyl)lysine => Enzyme N6-(lipoyl)lysine. Enzyme N6-(dihydrolipoyl)lysine + NAD+ <=> Enzyme N6-(lipoyl)lysine + NADH + H+ (R07618, EC 1.8.1.4). Catalysed by dihydrolipoyl dehydrogenase: GM3709_2122.
- (S)-3-Hydroxyisobutyrate <=> (S)-Methylmalonate semialdehyde. (S)-3-Hydroxyisobutyrate + NAD+ <=> (S)-Methylmalonate semialdehyde + NADH + H+ (R05066, EC 1.1.1.31). Catalysed by 3-hydroxyisobutyrate dehydrogenase: GM3709_200, GM3709_2657.
- L-Valine <=> 3-Methyl-2-oxobutanoic acid. L-Valine + 2-Oxoglutarate <=> 3-Methyl-2-oxobutanoic acid + L-Glutamate (R01214, EC 2.6.1.42). Catalysed by branched-chain amino acid aminotransferase: GM3709_1769.
- L-Isoleucine <=> (S)-3-Methyl-2-oxopentanoic acid. L-Isoleucine + 2-Oxoglutarate <=> (S)-3-Methyl-2-oxopentanoic acid + L-Glutamate (R02199, EC 2.6.1.42). Catalysed by branched-chain amino acid aminotransferase: GM3709_1769.
